A KEGG organism pathway
Organism: Geobacillus sp. 12AMOR1 (Prokaryotes > Bacteria > Bacilli > Geobacillus)
The steps and any description are KEGG's general ones. This genome's genes are matched to them by orthology.

[Reaction sequence 1]
1. D-Ribulose 5-phosphate + Formaldehyde <=> D-arabino-Hex-3-ulose 6-phosphate (R05338, EC 4.1.2.43). Catalysed by 3-hexulose-6-phosphate synthase: hxlA_1 (GARCT_00704), hxlA_2 (GARCT_02004).
2. D-arabino-Hex-3-ulose 6-phosphate <=> D-Fructose 6-phosphate (R05339, EC 5.3.1.27). Catalysed by 6-phospho-3-hexuloisomerase: hxlB_1 (GARCT_00703), hxlB_2 (GARCT_02003).
3. D-Fructose 6-phosphate => D-Fructose 1,6-bisphosphate. ATP + D-Fructose 6-phosphate <=> ADP + D-Fructose 1,6-bisphosphate (R00756, EC 2.7.1.11). Catalysed by 6-phosphofructokinase 1: pfkA (GARCT_02795).
4. D-Fructose 1,6-bisphosphate <=> D-Glyceraldehyde 3-phosphate. D-Fructose 1,6-bisphosphate <=> Glycerone phosphate + D-Glyceraldehyde 3-phosphate (R01068, EC 4.1.2.13). Catalysed by fructose-bisphosphate aldolase, class II: fbaA (GARCT_03370).

[Reaction sequence 2 (genes listed for only part of it)]
1. 3-Phospho-D-glycerate => 3-Phosphonooxypyruvate. 3-Phospho-D-glycerate + NAD+ <=> 3-Phosphonooxypyruvate + NADH + H+ (R01513, EC 1.1.1.95). Catalysed by D-3-phosphoglycerate dehydrogenase / 2-oxoglutarate reductase: serA (GARCT_02223).
2. 3-Phosphonooxypyruvate => O-Phospho-L-serine. O-Phospho-L-serine + 2-Oxoglutarate <=> 3-Phosphonooxypyruvate + L-Glutamate (R04173, EC 2.6.1.52). Catalysed by phosphoserine aminotransferase: serC (GARCT_00626).
3. O-Phospho-L-serine => L-Serine. Reaction R00582. No gene is listed for this step.

[Further reactions]
  Glycine => L-Serine. 5,10-Methylenetetrahydrofolate + Glycine + H2O <=> Tetrahydrofolate + L-Serine (R00945, EC 2.1.2.1). Catalysed by glycine hydroxymethyltransferase: glyA (GARCT_03352).
  2-Phospho-D-glycerate <=> Phosphoenolpyruvate. 2-Phospho-D-glycerate <=> Phosphoenolpyruvate + H2O (R00658, EC 4.2.1.11). Catalysed by enolase 1/2/3: eno (GARCT_03082).
  Oxaloacetate => (S)-Malate. (S)-Malate + NAD+ <=> Oxaloacetate + NADH + H+ (R00342, EC 1.1.1.37). Catalysed by malate dehydrogenase: mdh (GARCT_02789).
  Acetate <=> Acetyl phosphate. ATP + Acetate <=> ADP + Acetyl phosphate (R00315, EC 2.7.2.1). Catalysed by acetate kinase: ackA (GARCT_02817).
  Acetyl phosphate <=> Acetyl-CoA. Acetyl-CoA + Orthophosphate <=> CoA + Acetyl phosphate (R00230, EC 2.3.1.8). Catalysed by phosphate acetyltransferase: pta_2 (GARCT_03399).
  Acetate <=> Acetyl-CoA. ATP + Acetate + CoA <=> AMP + Diphosphate + Acetyl-CoA (R00235, EC 6.2.1.1). Catalysed by acetyl-CoA synthetase: acsA_3 (GARCT_02836).
  (2R)-O-Phospho-3-sulfolactate => (2R)-3-Sulfolactate. (2R)-O-Phospho-3-sulfolactate + H2O <=> (2R)-3-Sulfolactate + Orthophosphate (R05789, EC 3.1.3.71). Catalysed by 2-phosphosulfolactate phosphatase: comB (GARCT_01054).
  (2R)-3-Sulfolactate => 3-Sulfopyruvate. (2R)-3-Sulfolactate + NAD+ <=> 3-Sulfopyruvate + NADH + H+ (R07136, EC 1.1.1.37). Catalysed by malate dehydrogenase: mdh.
  D-Fructose 1,6-bisphosphate => D-Fructose 6-phosphate. D-Fructose 1,6-bisphosphate + H2O <=> D-Fructose 6-phosphate + Orthophosphate (R00762, EC 3.1.3.11). Catalysed by fructose-1,6-bisphosphatase II: glpX (GARCT_03367).
  L-Serine => 5,10-Methylenetetrahydromethanopterin. L-Serine + 5,6,7,8-Tetrahydromethanopterin <=> 5,10-Methylenetetrahydromethanopterin + Glycine + H2O (R09099, EC 2.1.2.1). Catalysed by glycine hydroxymethyltransferase: glyA.
  2-Phospho-D-glycerate <=> 3-Phospho-D-glycerate (R01518, EC 5.4.2.12). Catalysed by 2,3-bisphosphoglycerate-independent phosphoglycerate mutase: gpmI (GARCT_03083).
  Formate => CO2. Formate + NAD+ <=> H+ + CO2 + NADH (R00519, EC 1.17.1.9). Catalysed by formate dehydrogenase major subunit: GARCT_00494.
  S-(Hydroxymethyl)glutathione => S-Formylglutathione. S-(Hydroxymethyl)glutathione + NAD+ <=> S-Formylglutathione + NADH + H+ (R06983, EC 1.1.1.284). Catalysed by S-(hydroxymethyl)glutathione dehydrogenase / alcohol dehydrogenase: fdhA (GARCT_00951).

Name of this pathway: Methane metabolism - Geobacillus sp. 12AMOR1
KEGG pathway gea00680
Class: Metabolism > Energy metabolism

[Modules complete in this genome]
  Formaldehyde assimilation, ribulose monophosphate pathway (M00345)
